One subsystem of EMBL GEMs Bacteroides ovatus ATCC 8483, a genome-scale metabolic model of Bacteroides ovatus ATCC 8483: 15 reactions and 9 genes.
The model file names no subsystems; reactions are grouped by the subsystem or pathway that their identifiers have in BiGG, VMH, KEGG or MetaCyc, so a group may be only a fragment of its pathway.

- Acetyl-CoA + ATP + Bicarbonate → ADP + H+ + Malonyl-CoA + Phosphate in the cytosol. Acetyl-CoA carboxylase (EC 6.4.1.2), no gene assigned.
- Acyl carrier protein + Malonyl-CoA ⇌ Coenzyme A + Malonyl-[acyl-carrier protein] in the cytosol. Malonyl-CoA-ACP transacylase (EC 2.3.1.86), encoded by fabD [WP_004295871_1].
- Acetyl-ACP + H+ + Malonyl-[acyl-carrier protein] → Acyl carrier protein + Acetoacetyl-ACP + CO2 in the cytosol. Beta-ketoacyl-ACP synthase (EC 2.3.1.86), encoded by Bovatus_RS19325 [WP_004297146_1] or Bovatus_RS19905 [WP_004297288_1] or Bovatus_RS19945 [WP_004297296_1] or fabF [WP_004298307_1] or (Bovatus_RS19325 [WP_004297146_1] and fabF [WP_004298307_1]).
- Acyl carrier protein + Acetyl-CoA ⇌ Acetyl-ACP + Coenzyme A in the cytosol. Acetyl-CoA ACP transacylase (EC 2.3.1.86), encoded by Bovatus_RS19325 [WP_004297146_1] or Bovatus_RS19905 [WP_004297288_1] or Bovatus_RS19945 [WP_004297296_1] or fabF [WP_004298307_1].
- Acetyl-CoA + H+ + Malonyl-[acyl-carrier protein] → Acetoacetyl-ACP + CO2 + Coenzyme A in the cytosol. Beta-ketoacyl-ACP synthase (2) (EC 2.3.1.180), encoded by Bovatus_RS19325 [WP_004297146_1] or Bovatus_RS19905 [WP_004297288_1] or fabF [WP_004298307_1] or (Bovatus_RS19325 [WP_004297146_1] and fabF [WP_004298307_1]).
- Dodecanoyl-ACP (n-C12:0ACP) + 2 H+ + Malonyl-[acyl-carrier protein] + Nicotinamide adenine dinucleotide phosphate - reduced → (R)-3-Hydroxytetradecanoyl-[acyl-carrier protein] + Acyl carrier protein + CO2 + Nicotinamide adenine dinucleotide phosphate in the cytosol. 3-hydroxy-myristoyl-ACP synthesis, encoded by (Bovatus_RS19945 [WP_004297296_1] and fabG [WP_004297297_1]) or (fabG [WP_004297297_1] and fabF [WP_004298307_1]) or (Bovatus_RS00035 [WP_004297005_1] and Bovatus_RS19325 [WP_004297146_1] and fabF [WP_004298307_1]) or (Bovatus_RS19325 [WP_004297146_1] and fabF [WP_004298307_1] and fabG [WP_004299904_1]).
- H+ + Malonyl-[acyl-carrier protein] → Acetyl-ACP + CO2 in the cytosol. Malonyl-ACP decarboxylase (EC 4.1.1.87), encoded by Bovatus_RS19325 [WP_004297146_1] or Bovatus_RS19905 [WP_004297288_1] or Bovatus_RS19945 [WP_004297296_1] or fabF [WP_004298307_1].
- Butanoyl-CoA + Flavin adenine dinucleotide oxidized ⇌ Crotonoyl-CoA + Flavin adenine dinucleotide reduced in the cytosol. Acyl-CoA dehydrogenase (butanoyl-CoA) (EC 1.3.99.3), encoded by Bovatus_RS09070 [WP_004301030_1].
- Flavin adenine dinucleotide oxidized + Hexanoyl-CoA (n-C6:0CoA) ⇌ Flavin adenine dinucleotide reduced + Trans-Hex-2-enoyl-CoA in the cytosol. Acyl-CoA dehydrogenase (hexanoyl-CoA) (EC 1.3.99.3), encoded by Bovatus_RS09070 [WP_004301030_1].
- Decanoyl-CoA (n-C10:0CoA) + Flavin adenine dinucleotide oxidized ⇌ Trans-Dec-2-enoyl-CoA + Flavin adenine dinucleotide reduced in the cytosol. Acyl-CoA dehydrogenase (decanoyl-CoA) (EC 1.3.99.3), encoded by Bovatus_RS09070 [WP_004301030_1].
- Flavin adenine dinucleotide oxidized + Tetradecanoyl-CoA (n-C14:0CoA) ⇌ Flavin adenine dinucleotide reduced + Trans-Tetradec-2-enoyl-CoA in the cytosol. Acyl-CoA dehydrogenase (tetradecanoyl-CoA) (EC 1.3.99.3), encoded by Bovatus_RS09070 [WP_004301030_1].
- Flavin adenine dinucleotide oxidized + Palmitoyl-CoA (n-C16:0CoA) ⇌ Flavin adenine dinucleotide reduced + Trans-Hexadec-2-enoyl-CoA in the cytosol. Acyl-CoA dehydrogenase (hexadecanoyl-CoA) (EC 1.3.99.3), encoded by Bovatus_RS09070 [WP_004301030_1].
- Flavin adenine dinucleotide oxidized + Stearoyl-CoA (n-C18:0CoA) ⇌ Flavin adenine dinucleotide reduced + Trans-Octadec-2-enoyl-CoA in the cytosol. Acyl-CoA dehydrogenase (octadecanoyl-CoA), encoded by Bovatus_RS09070 [WP_004301030_1].
- H2O + 0.02 CDPdiacylglycerol (E coli) → CMP + 2 H+ + 0.02 Phosphatidate (E.coli) in the cytosol. CDP-Diacylglycerol pyrophostatase (Ecoli), no gene assigned.
- CTP + H+ + 0.02 Phosphatidate (E.coli) ⇌ Diphosphate + 0.02 CDPdiacylglycerol (E coli) in the cytosol. CDP-Diacylglycerol synthetase (Ecoli), encoded by Bovatus_RS20985 [WP_004301401_1].

Genes: Bovatus_RS09070, Bovatus_RS19325, Bovatus_RS19905, Bovatus_RS19945, fabF, Bovatus_RS20985, fabG, Bovatus_RS00035, fabD

Subsystem: Membrane Lipid Metabolism